One subsystem of BL (cumbof/muODE), a genome-scale metabolic model of an organism or community that the file does not name: 8 reactions and 6 genes.

reaction | equation | compartment | EC | gene rule | PMID
5-Methyltetrahydrofolate:L-homocysteine S-methyltransferase | Homocysteine + 5-Methyltetrahydrofolate -> L-Methionine + Tetrahydrofolate | cytosol | 2.1.1.13 | - | -
Formate:tetrahydrofolate ligase (ADP-forming) | ATP + Formate + Tetrahydrofolate -> Phosphate + ADP + 10-Formyltetrahydrofolate | cytosol | 6.3.4.3 | CP001095_1_178 | -
5,10-Methenyltetrahydrofolate 5-hydrolase(decyclizing) | H2O + 5-10-Methenyltetrahydrofolate <-> H+ + 10-Formyltetrahydrofolate | cytosol | 3.5.4.9 | CP001095_1_1807 | -
5,10-Methylenetetrahydrofolate:glycine hydroxymethyltransferase | H2O + Glycine + 5-10-Methylenetetrahydrofolate <-> L-Serine + Tetrahydrofolate | cytosol | 2.1.2.1 | CP001095_1_1908 | -
5,10-methylenetetrahydromethanopterin:glycine hydroxymethyltransferase | L-Serine + H4MPT -> H2O + Glycine + 5,10-Methylenetetrahydromethanopterin | cytosol | 2.1.2.1 | CP001095_1_1908 | - Closed in the default model.
glycine synthase | NAD + Glycine + Tetrahydrofolate -> CO2 + NADH + NH3 + 5-10-Methylenetetrahydrofolate | cytosol | 1.8.1.4 | CP001095_1_1954 or CP001095_1_2136 | -
5,10-methylenetetrahydrofolate:NADP+ oxidoreductase | NADP + 5-10-Methylenetetrahydrofolate <-> NADPH + 5-10-Methenyltetrahydrofolate | cytosol | 1.5.1.5 | CP001095_1_1807 | -
5-methyltetrahydropteroyltri-L-glutamate:L-selenohomocysteine Se-methyltransferase | 5-Methyltetrahydropteroyltri-L-glutamate + Selenohomocysteine <-> Tetrahydropteroyltri-L-glutamate + Selenomethionine | cytosol | 2.1.1.14 | CP001095_1_1488 | -

Genes: CP001095_1_178, CP001095_1_1908, CP001095_1_1807, CP001095_1_1954, CP001095_1_2136, CP001095_1_1488

Subsystem: folate transformations I